Chlorocyclohexane and chlorobenzene degradation in Methylobacterium extorquens (strain PA1)
Subsystem of Path2Models BMID000000141395, a genome-scale metabolic model of Methylobacterium extorquens (strain PA1). It holds 9 reactions and 8 genes.
The model assigns no subsystems; reactions are grouped by the KEGG pathway of their KEGG reaction, so a group may be only a fragment of its pathway. Arrows are two-way because the pipeline did not curate directions.

- H2O + trans-dienelactone <=> H(+) + maleylacetate in the intracellular. 4-carboxymethylenebut-2-en-4-olide lactonohydrolase (EC 3.1.1.45), encoded by Mext_1804 or MetaCyc_GI32_92_MONOMER or MetaCyc_GI32_172_MONOMER or MetaCyc_GI32_1844_MONOMER.
- H2O + 4-carboxylatomethylenebut-2-en-4-olide <=> H(+) + maleylacetate in the intracellular. 4-Carboxymethylenebut-2-en-4-olide lactonohydrolase (EC 3.1.1.45), encoded by Mext_1804 or MetaCyc_GI32_92_MONOMER or MetaCyc_GI32_172_MONOMER or MetaCyc_GI32_1844_MONOMER.
- H(+) + glycolate + Cl(-) <=> chloroacetate + H2O in the intracellular. Chloroacetic acid halidohydrolase (EC 3.8.1.10, 3.8.1.2, 3.8.1.3, 3.8.1.9), encoded by Mext_3868 or Mext_3296 or MetaCyc_GI32_3348_MONOMER.
- H2O + 2,5-dichloro-trans-dienelactone <=> H(+) + 2,5-dichloro-4-oxohex-2-enedioate(2-) in the intracellular. 4-carboxymethylenebut-2-en-4-olide lactonohydrolase (EC 3.1.1.45), encoded by Mext_1804.
- H2O + cis-2-chloro-4-carboxylatomethylenebut-2-en-1,4-olide <=> H(+) + 2-chloromaleylacetate in the intracellular. R05511 (EC 3.1.1.45), encoded by Mext_1804.
- H2O + protoanemonin <=> H(+) + cis-Acetylacrylate in the intracellular. Protoanemonin lactonohydrolase (EC 3.1.1.45), encoded by Mext_1804.
- H2O + 2,3,5-Trichlorodienelactone <=> H(+) + 2,3,5-trichloromaleylacetic acid in the intracellular. 2,3,5-trichlorodienelactone lactonohydrolase (EC 3.1.1.45), encoded by Mext_1804.
- H(+) + NADH(2-) + benzene + dioxygen <=> cis-1,2-dihydrobenzene-1,2-diol + NAD(+) in the intracellular. benzene,NADH:oxygene 1,2-oxidoreductase (EC 1.14.12.3), encoded by Mext_0977.
- H2O + Cl(-) + 5-chlorohydroxyquinol + 2 NAD(+) <=> H(+) + 2 NADH(2-) + 2,5-dichloro-p-quinol + dioxygen in the intracellular. R05446 (EC 1.14.13.-), encoded by Mext_0977.

Genes: Mext_1804, MetaCyc_GI32_92_MONOMER, MetaCyc_GI32_172_MONOMER, MetaCyc_GI32_1844_MONOMER, Mext_3868, Mext_3296, MetaCyc_GI32_3348_MONOMER, Mext_0977